GCA_002925905.1 (dienerlab/2026_strain_course): 2-oxoglutarate decarboxylation to succinyl-CoA
Organism: an organism or community that the file does not name
13 reactions and 10 genes.

1. pyruvate:NAD+ 2-oxidoreductase (CoA-acetylating) (rxn00154_c0), EC 1.2.1.104
   Pyruvate + NAD + CoA => CO2 + NADH + Acetyl-CoA  (cytosol)
   Genes: PRDB01000001_1_1078 and PRDB01000022_1_47 and PRDB01000022_1_48
   KEGG R00209; MetaNetX MNXR102425

2. glycine synthase (rxn00908_c0), EC 1.4.4.2
   NAD + Glycine + Tetrahydrofolate => CO2 + NH3 + NADH + 5-10-Methylenetetrahydrofolate  (cytosol)
   Genes: PRDB01000015_1_11
   KEGG R01221; MetaNetX MNXR100330

3. Dihydrolipoamide:NAD+ oxidoreductase (rxn01241_c0), EC 1.8.1.4
   NAD + Dihydrolipoamide <=> H+ + NADH + Lipoamide  (cytosol)
   Genes: PRDB01000001_1_1080 or PRDB01000001_1_369 or PRDB01000022_1_50 or PRDB01000025_1_49
   KEGG R01698; MetaNetX MNXR100066

4. 2-oxoglutarate:[dihydrolipoyllysine-residue succinyltransferase]-lipoyllysine 2-oxidoreductase (decarboxylating, acceptor-succinylating) (rxn01243_c0), EC 1.2.4.2
   H+ + 2-Oxoglutarate + Lipoamide => CO2 + S-Succinyldihydrolipoamide  (cytosol)
   Genes: PRDB01000008_1_27

5. succinyl-CoA:enzyme N6-(dihydrolipoyl)lysine S-succinyltransferase (rxn01872_c0), EC 2.3.1.61
   Succinyl-CoA + Dihydrolipoamide <=> CoA + S-Succinyldihydrolipoamide  (cytosol)
   Genes: PRDB01000008_1_26

6. 3-Carboxy-1-hydroxypropyl-ThPP:lipoamde (rxn02376_c0), EC 1.2.4.2
   3-Carboxy-1-hydroxypropyl-ThPP + Lipoamide <=> TPP + S-Succinyldihydrolipoamide  (cytosol)
   Genes: PRDB01000008_1_27

7. 2-Oxoglutarate:Thiamin diphosphate 2-oxidoreductase(decarboxylating (rxn00441_c0), EC 1.2.4.2
   H+ + TPP + 2-Oxoglutarate => CO2 + 3-Carboxy-1-hydroxypropyl-ThPP  (cytosol)
   Genes: PRDB01000008_1_27
   KEGG R00621; MetaNetX MNXR105310

8. 2-Oxoadipate:lipoamde 2-oxidoreductase(decarboxylating and (rxn01424_c0), EC 1.2.4.2
   H+ + Lipoamide + 2-Oxoadipate => CO2 + S-Glutaryldihydrolipoamide  (cytosol)
   Genes: PRDB01000008_1_27

9. Glutaryl-CoA:dihydrolipoamide S-succinyltransferase (rxn01873_c0), EC 2.3.1.61
   Dihydrolipoamide + Glutaryl-CoA <=> H+ + CoA + S-Glutaryldihydrolipoamide  (cytosol)
   Genes: PRDB01000008_1_26

10. 2-oxoadipate dehydrogenase complex (rxn01418_c0), EC 1.2.4.2
   H+ + NAD + CoA + 2-Oxoadipate => CO2 + NADH + Glutaryl-CoA  (cytosol)
   Genes: PRDB01000001_1_1080 or PRDB01000001_1_369 or PRDB01000008_1_26 or PRDB01000008_1_27 or PRDB01000022_1_50 or PRDB01000025_1_49
   KEGG R01933; MetaNetX MNXR94818

11. dihydrolipoylprotein:NAD+ oxidoreductase (rxn06493_c0), EC 1.8.1.4
   NAD + Dihydrolipolprotein <=> H+ + NADH + Lipoylprotein  (cytosol)
   Genes: PRDB01000001_1_1080 or PRDB01000001_1_369 or PRDB01000022_1_50 or PRDB01000025_1_49
   KEGG R03815; MetaNetX MNXR100069

12. 2-Oxoglutarate dehydrogenase complex (rxn08094_c0), EC 1.2.4.2
   NAD + 2-Oxoglutarate + CoA => CO2 + NADH + Succinyl-CoA  (cytosol)
   Genes: PRDB01000001_1_1080 or PRDB01000001_1_369 or PRDB01000008_1_26 or PRDB01000008_1_27 or PRDB01000022_1_50 or PRDB01000025_1_49
   KEGG R08549; MetaNetX MNXR95655

13. enzyme N6-(dihydrolipoyl)lysine:NAD+ oxidoreductase (rxn15694_c0), EC 1.8.1.4
   NAD + Dihydrolipoamide-E <=> H+ + NADH + Enzyme N6-(lipoyl)lysine  (cytosol)
   Genes: PRDB01000001_1_1080 or PRDB01000001_1_369 or PRDB01000022_1_50 or PRDB01000025_1_49

Genes: PRDB01000001_1_1078, PRDB01000022_1_47, PRDB01000022_1_48, PRDB01000008_1_27, PRDB01000015_1_11, PRDB01000001_1_1080, PRDB01000001_1_369, PRDB01000022_1_50, PRDB01000025_1_49, PRDB01000008_1_26